1948775.0 (lanl/friendlyNets): Ubiquinone and other terpenoid-quinone biosynthesis
Organism: Patescibacteria group bacterium UBA1441
9 reactions.
The model file names no subsystems; reactions are grouped by the subsystem or pathway that their identifiers have in BiGG, VMH, KEGG or MetaCyc, so a group may be only a fragment of its pathway.

1. all-trans-octaprenyl-diphosphate:4-hydroxybenzoate 3-octaprenyltransferase, EC 2.5.1.-, 2.5.1.39
   4-Hydroxybenzoate + Farnesylfarnesylgeraniol => 3-Octaprenyl-4-hydroxybenzoate + PPi + H+  (cytosol)

2. Chorismate hydroxymutase, EC 5.4.4.2, 5.4.99.6
   Chorismate => Isochorismate  (cytosol)

3. 2-succinyl-5-enolpyruvyl-6-hydroxy-3-cyclohexene-1-carboxylate synthase, EC 2.2.1.9
   Isochorismate + 2-Oxoglutarate + H+ => CO2 + 2-Succinyl-5-enolpyruvyl-6-hydroxy-3-cyclohexene-1-carboxylate  (cytosol)

4. 2-succinyl-6-hydroxy-2,4-cyclohexadiene-1-carboxylate synthase, EC 4.2.99.20
   2-Succinyl-5-enolpyruvyl-6-hydroxy-3-cyclohexene-1-carboxylate => SHCHC + Pyruvate  (cytosol)

5. (1R,6R)-6-hydroxy-2-succinylcyclohexa-2,4-diene-1-carboxylate hydrolyase (2-succinylbenzoate-forming), EC 4.2.1.113
   SHCHC => H2O + Succinylbenzoate  (cytosol)

6. O-Succinylbenzoate:CoA ligase (AMP-forming), EC 6.2.1.26
   Succinylbenzoate + ATP + CoA => PPi + AMP + H+ + Succinylbenzoyl-CoA  (cytosol)

7. rxn03396, EC 1.14.13.-
   2-Octaprenyl-6-methoxyphenol + NADPH + O2 => H2O + NADP + H+ + 2-Octaprenyl-6-methoxy-1,4-benzoquinone  (cytosol)

8. rxn03397_c0, EC 2.1.1.201
   2-Octaprenyl-6-methoxy-1,4-benzoquinone + S-Adenosyl-L-methionine => 2-Octaprenyl-3-methyl-6-methoxy-1,4-benzoquinone + S-Adenosyl-homocysteine + H+  (cytosol)

9. 2-Octaprenyl-3-methyl-6-methoxy-1,4-benzoquinone ,NADPH2:oxygen oxidoreductase, EC 1.14.13.-
   O2 + NADPH + H+ + 2-Octaprenyl-3-methyl-6-methoxy-1,4-benzoquinone => 2-Octaprenyl-3-methyl-5-hydroxy-6-methoxy-1,4-benzoquinone + H2O + NADP  (cytosol)